One subsystem of Path2Models BMID000000142093, a genome-scale metabolic model of Escherichia coli O104:H4 (strain 2011C-3493): 2 reactions and 2 genes.
The model assigns no subsystems; reactions are grouped by the KEGG pathway of their KEGG reaction, so a group may be only a fragment of its pathway. Arrows are two-way because the pipeline did not curate directions.

1. dTDPglucose 4,6-hydro-lyase, EC 4.2.1.46
   H2O + dTDP-4-dehydro-6-deoxy-alpha-D-glucose <=> dTDP-alpha-D-glucose  (intracellular)
   Genes: O3K_24925
   KEGG R06513

2. dTTP:alpha-D-glucose-1-phosphate thymidylyltransferase, EC 2.7.7.24, 2.7.7.33
   H(+) + diphosphate(3-) + dTDP-alpha-D-glucose <=> H(+) + dTTP(3-) + alpha-D-glucose 1-phosphate(2-)  (intracellular)
   Genes: O3K_24920
   KEGG R02328

Genes: O3K_24925, O3K_24920

Subsystem: Polyketide sugar unit biosynthesis